1-Acyl-sn-glycero-3-phosphoethanolamine (N-C14:0) metabolism (SMP0697573)

Organism: Citrobacter freundii
Category: Metabolite Pathway / Metabolic
Propagated by homology from SMP0653278

Description:
The metabolism of 1-Acyl-sn-glycero-3-phosphoethanolamine compounds represents a tightly coordinated sequence of biosynthetic and degradative processes that connect lipid metabolism with central carbon pathways such as glycolysis. The pathway typically begins with the formation of glycerol 3-phosphate, generated through the NADPH-dependent reduction of dihydroxyacetone phosphate (DHAP) by glycerol-3-phosphate dehydrogenase, linking the lipid pathway to glycolytic intermediates. This glycerol 3-phosphate then serves as a foundational scaffold for phospholipid biosynthesis. In the first acylation step, glycerol-3-phosphate acyltransferase transfers an acyl group from a corresponding acyl-CoA (such as lauroyl-, myristoyl-, or palmitoyl-CoA) to the sn-1 position, producing a lysophosphatidic acid (LysoPA) species. A second acyl chain, typically unsaturated, is added at the sn-2 position by 1-acylglycerol-3-phosphate O-acyltransferase, forming a fully acylated phosphatidic acid (PA). This PA is then activated by CDP-diglyceride synthetase using cytidine triphosphate (CTP) to yield CDP-diacylglycerol (CDP-DG), a key intermediate in the biosynthesis of phospholipids. Through the action of phosphatidylserine synthase, L-serine is incorporated to form phosphatidylserine (PS), which is subsequently decarboxylated by phosphatidylserine decarboxylase to produce phosphatidylethanolamine (PE). This PE can then undergo N-acylation of its ethanolamine headgroup, catalyzed by phospholipase A1, which transfers an additional acyl group (often saturated) from an acyl-CoA to form 1-Acyl-sn-glycero-3-phosphoethanolamine (N-acyl-PE). At this point, the N-acyl-PE molecule may function as a membrane-associated signaling or structural lipid. However, it can also be routed back into central metabolism. Glycerophosphoryl diester phosphodiesterase hydrolyzes the compound to yield 1-acyl-sn-glycerol 3-phosphate, ethanolamine, and a proton. The liberated ethanolamine is further catabolized by ethanolamine ammonia-lyase, which converts it into acetaldehyde and ammonia. Acetaldehyde is then oxidized by acetaldehyde dehydrogenase in the presence of NAD⁺ and Coenzyme A to form acetyl-CoA, a core metabolic intermediate that feeds directly into the TCA cycle or glycolysis via the acetyl-CoA.